One subsystem of Path2Models BMID000000140968, a genome-scale metabolic model of Escherichia coli (strain 55989 / EAEC): 12 reactions and 18 genes.
The model assigns no subsystems; reactions are grouped by the KEGG pathway of their KEGG reaction, so a group may be only a fragment of its pathway. Arrows are two-way because the pipeline did not curate directions.

reaction | equation | compartment | EC | gene rule | PMID
Succinate-semialdehyde:NADP+ oxidoreductase | 2 H(+) + succinate(2-) + NADPH <-> 4-oxobutanoate + H2O + NADP(+) | intracellular | 1.2.1.16, 1.2.1.79 | EC55989_2929 or MetaCyc_GJOM_1690_MONOMER or MetaCyc_GJOM_2989_MONOMER | -
Succinate-semialdehyde:NAD+ oxidoreductase | 2 H(+) + NADH(2-) + succinate(2-) <-> 4-oxobutanoate + H2O + NAD(+) | intracellular | 1.2.1.16, 1.2.1.24 | EC55989_2929 | -
3,4-dihydroxyphenylethyleneglycol:NAD+ oxidoreductase | 3,4-dihydroxyphenylethyleneglycol + NAD(+) <-> H(+) + NADH(2-) + 3,4-dihydroxymandelaldehyde | intracellular | 1.1.1.1 | EC55989_0365 or EC55989_1337 or EC55989_1610 or EC55989_4047 or MetaCyc_GJOM_3497_MONOMER or MetaCyc_GJOM_371_MONOMER or MetaCyc_GJOM_1365_MONOMER or MetaCyc_GJOM_1643_MONOMER or MetaCyc_GJOM_4116_MONOMER | -
3,4-Dihydroxymandelaldehyde:NAD+ oxidoreductase | H(+) + H(+) + NADH(2-) + 3,4-dihydroxymandelate <-> 3,4-dihydroxymandelaldehyde + H2O + NAD(+) | intracellular | 1.2.1.3, 1.2.1.5 | MetaCyc_GJOM_1494_MONOMER | -
4-Hydroxyphenylethanol:NAD+ oxidoreductase | H(+) + NADH(2-) + (4-hydroxyphenyl)acetaldehyde <-> 2-(4-hydroxyphenyl)ethanol + NAD(+) | intracellular | 1.1.1.1, 1.1.1.90 | MetaCyc_GJOM_3497_MONOMER or MetaCyc_GJOM_371_MONOMER or MetaCyc_GJOM_1365_MONOMER or MetaCyc_GJOM_1643_MONOMER or MetaCyc_GJOM_4116_MONOMER | -
3-Methoxy-4-hydroxyphenylglycolaldehyde:NAD+ oxidoreductase | 2 H(+) + NADH(2-) + vanillylmandelate <-> 3-methoxy-4-hydroxyphenylglycolaldehyde + H2O + NAD(+) | intracellular | 1.2.1.3, 1.2.1.5 | MetaCyc_GJOM_1494_MONOMER | -
3,4-Dihydroxyphenylacetaldehyde:NAD+ oxidoreductase | 2 H(+) + NADH(2-) + (3,4-dihydroxyphenyl)acetate <-> 3,4-dihydroxyphenylacetaldehyde + H2O + NAD(+) | intracellular | 1.2.1.29, 1.2.1.3, 1.2.1.5 | MetaCyc_GJOM_1494_MONOMER | -
4-(2-Aminoethyl)-1,2-benzenediol:oxygen oxidoreductase(deaminating)(flavin-containing) | H2O + dopamine + dioxygen <-> 3,4-dihydroxyphenylacetaldehyde + NH4(+) + hydrogen peroxide | intracellular | 1.4.3.21, 1.4.3.4, 1.4.3.6, 1.4.9.2 | EC55989_1522 | -
Tyramine:oxygen oxidoreductase(deaminating)(flavin-containing) | H2O + dioxygen + tyramine <-> NH4(+) + hydrogen peroxide + (4-hydroxyphenyl)acetaldehyde | intracellular | 1.4.3.21, 1.4.3.22, 1.4.3.4, 1.4.3.6, 1.4.9.2 | EC55989_1522 | -
L-Tyrosine:oxygen oxidoreductase (deaminating) | H(+) + H2O + dioxygen + L-tyrosine zwitterion <-> H(+) + NH4(+) + 3-(4-hydroxyphenyl)pyruvate + hydrogen peroxide | intracellular | 1.4.3.2 | EC55989_0977 or EC55989_2280 or EC55989_4547 | -
L-tyrosine:2-oxoglutarate aminotransferase | 2-oxoglutarate + L-tyrosine zwitterion <-> 3-(4-hydroxyphenyl)pyruvate + L-glutamate | intracellular | 2.6.1.1, 2.6.1.5, 2.6.1.57, 2.6.1.9 | EC55989_0977 or EC55989_2280 or EC55989_4547 or MetaCyc_GJOM_4619_MONOMER | -
L-tyrosine:pyruvate aminotransferase | pyruvate + L-tyrosine zwitterion <-> 3-(4-hydroxyphenyl)pyruvate + L-alanine zwitterion | intracellular | 2.6.1.58 | EC55989_0977 or EC55989_2280 or EC55989_4547 | -

Genes: EC55989_2929, MetaCyc_GJOM_1690_MONOMER, MetaCyc_GJOM_2989_MONOMER, EC55989_0365, EC55989_1337, EC55989_1610, EC55989_4047, MetaCyc_GJOM_3497_MONOMER, MetaCyc_GJOM_371_MONOMER, MetaCyc_GJOM_1365_MONOMER, MetaCyc_GJOM_1643_MONOMER, MetaCyc_GJOM_4116_MONOMER, EC55989_0977, EC55989_2280, EC55989_4547, MetaCyc_GJOM_4619_MONOMER, EC55989_1522, MetaCyc_GJOM_1494_MONOMER

Subsystem: Tyrosine metabolism